One subsystem of 16bestgem Ectocarpus sp6 SP, a genome-scale metabolic model of Ectocarpus: 3 reactions and 3 genes.

1. Chorismate pyruvatemutase
   chorismate ⇌ prephenate  (cytosol)
   Genes: Ecto_sp6_S_contig4_11613_1

2. L-Aspartate:2-oxoglutarate aminotransferase
   L-arogenate + oxaloacetate ⇌ prephenate + L-aspartate  (cytosol)
   Genes: (Ecto_sp6_S_contig3_9030_1) or (Ecto_sp6_S_contig57_14301_1)

3. L-arogenate:2-oxoglutarate aminotransferase
   L-arogenate + 2-oxoglutarate ⇌ prephenate + L-glutamate  (cytosol)
   Genes: (Ecto_sp6_S_contig57_14301_1) or (Ecto_sp6_S_contig3_9030_1)

Genes: Ecto_sp6_S_contig4_11613_1, Ecto_sp6_S_contig3_9030_1, Ecto_sp6_S_contig57_14301_1

Subsystem: L-tyrosine biosynthesis III